Ubiquinone and other terpenoid-quinone biosynthesis in Desulfobacca acetoxidans (strain ATCC 700848 / DSM 11109 / ASRB2)
Subsystem of Path2Models BMID000000140546, a genome-scale metabolic model of Desulfobacca acetoxidans (strain ATCC 700848 / DSM 11109 / ASRB2). It holds 16 reactions and 12 genes.
The model assigns no subsystems; reactions are grouped by the KEGG pathway of their KEGG reaction, so a group may be only a fragment of its pathway. Arrows are two-way because the pipeline did not curate directions.

1. 4-hydroxy-3-polyprenylbenzoate carboxy-lyase (MNXR59754_i), EC 4.1.1.-
   H(+) + 4-Hydroxy-3-polyprenylbenzoate <-> CO(2) + 2-Polyprenylphenol  (intracellular)
   Genes: Desac_1406 or Desac_2362

2. 3-octaprenyl-4-hydroxybenzoate carboxy-lyase (MNXR3978_i), EC 4.1.1.-
   H(+) + 4-hydroxy-3-octaprenylbenzoate <-> CO(2) + 2-octaprenylphenol  (intracellular)
   Genes: Desac_1406 or Desac_2362 or MetaCyc_GHK9_2403_MONOMER

3. R04987 (MNXR15867_i), EC 1.14.13.-
   3-(all-trans-octaprenyl)benzene-1,2-diol + H2O + NADP(+) <-> H(+) + 2-octaprenylphenol + dioxygen + NADPH  (intracellular)

4. all-trans-polyprenyl diphosphate:1,4-dihydroxy-2-naphthoate polyprenyltransferase (MNXR59899_i), EC 2.5.1.74
   1,4-dihydroxy-2-naphthoate + all-trans-Octaprenyl diphosphate <-> diphosphate(3-) + CO(2) + 2-Demethylmenaquinone  (intracellular)
   Genes: Desac_2443

5. S-adenosyl-L-methione:demethylmenaquinone methyltransferase (MNXR59755_i), EC 2.1.1.163
   H(+) + S-adenosyl-L-homocysteine + Menaquinone <-> S-adenosyl-L-methionine + 2-Demethylmenaquinone  (intracellular)
   Genes: Desac_2277

6. R06859 (MNXR60302_i), EC 2.1.1.163
   H(+) + Phylloquinone + S-adenosyl-L-homocysteine <-> S-adenosyl-L-methionine + demethylphylloquinone  (intracellular)
   Genes: Desac_2277

7. R06858 (MNXR60301_i), EC 2.5.1.-
   1,4-dihydroxy-2-naphthoate + Phytyl diphosphate <-> diphosphate(3-) + CO(2) + demethylphylloquinone  (intracellular)
   Genes: Desac_2443

8. Polyisopentenylpyrolinate:4-hydroxybenzoate nonaprenyltransferase (MNXR59756_i), EC 2.5.1.-, 2.5.1.39
   H(+) + diphosphate(3-) + 4-Hydroxy-3-polyprenylbenzoate <-> 4-hydroxybenzoate + all-trans-Polyprenyl diphosphate  (intracellular)
   Genes: Desac_1405

9. all-trans-octaprenyl-diphosphate:4-hydroxybenzoate 3-octaprenyltransferase (MNXR55621_i), EC 2.5.1.-, 2.5.1.39
   4-hydroxybenzoate + all-trans-Octaprenyl diphosphate <-> diphosphate(3-) + 4-hydroxy-3-octaprenylbenzoate  (intracellular)
   Genes: Desac_1405 or MetaCyc_GHK9_2485_MONOMER

10. solanesyl-diphosphate:4-hydroxybenzoate nonaprenyltransferase (MNXR58354_i), EC 2.5.1.39
   H(+) + diphosphate(3-) + nonaprenyl-4-hydroxybenzoate <-> 4-hydroxybenzoate + Solanesyl diphosphate  (intracellular)

11. 4-Hydroxybenzoyl-CoA hydrolase (MNXR232_i), EC 3.1.2.23
   H2O + 4-hydroxybenzoyl-CoA(4-) <-> H(+) + CoA + 4-hydroxybenzoate  (intracellular)
   Genes: MetaCyc_GHK9_1155_MONOMER or MetaCyc_GHK9_1448_MONOMER

12. R05616 (MNXR59898_i), EC 2.5.1.-, 2.5.1.39
   all-trans-Hexaprenyl diphosphate + 4-hydroxybenzoate <-> diphosphate(3-) + 3-hexaprenyl-4-hydroxybenzoate  (intracellular)

13. R08774 (MNXR60917_i), EC 2.1.1.201
   S-adenosyl-L-homocysteine + 2-Polyprenyl-3-methyl-6-methoxy-1,4-benzoquinone <-> S-adenosyl-L-methionine + 2-Polyprenyl-6-methoxy-1,4-benzoquinone  (intracellular)
   Genes: Desac_2277

14. methyltransferase (MNXR56039_i), EC 2.1.1.163, 2.1.1.201
   H(+) + S-adenosyl-L-homocysteine + 2-Octaprenyl-3-methyl-6-methoxy-1,4-benzoquinone <-> S-adenosyl-L-methionine + 6-methoxy-2-octaprenyl-1,4-benzoquinone  (intracellular)
   Genes: Desac_2277

15. S-adenosyl-L-methionine:3-(all-trans-octaprenyl)benzene-1,2-diol 2-O-methyltransferase (MNXR3953_i), EC 2.1.1.222, 2.1.1.64
   H(+) + 2-methoxy-6-(all-trans-octaprenyl)phenol + S-adenosyl-L-homocysteine <-> S-adenosyl-L-methionine + 3-(all-trans-octaprenyl)benzene-1,2-diol  (intracellular)

16. L-tyrosine:2-oxoglutarate aminotransferase (MNXR32524_i), EC 2.6.1.1, 2.6.1.5, 2.6.1.57, 2.6.1.9
   2-oxoglutarate + L-tyrosine zwitterion <-> 3-(4-hydroxyphenyl)pyruvate + L-glutamate  (intracellular)
   Genes: Desac_0380 or Desac_2427 or Desac_0022